One subsystem of 585538.3 (emmamglass/PATHGENN), a genome-scale metabolic model of Helicobacter pylori 83: 10 reactions and 9 genes.
The model file names no subsystems; reactions are grouped by the subsystem or pathway that their identifiers have in BiGG, VMH, KEGG or MetaCyc, so a group may be only a fragment of its pathway.
Identifiers like hpx:HMPREF0462_0488 are KEGG genes, often of other species, which seem to stand in for this genome's matching genes.

1. 2-C-methyl-D-erythritol 2,4-cyclodiphosphate synthase, EC 4.6.1.12
   2-C-methyl-D-erythritol2-4-cyclodiphosphate + CMP -> 2-phospho-4--cytidine5-diphospho-2-C-methyl-D-erythritol  (cytosol)
   Genes: hpx:HMPREF0462_0488

2. Cdp-Me Kinase, EC 2.7.1.148
   4--cytidine5-diphospho-2-C-methyl-D-erythritol + ATP <-> ADP + H+ + 2-phospho-4--cytidine5-diphospho-2-C-methyl-D-erythritol  (cytosol)
   Genes: hpx:HMPREF0462_1423

3. (E)-4-hydroxy-3-methylbut-2-en-1-yl-diphosphate:oxidized ferredoxin, EC 1.17.7.1
   2 H+ + 2-C-methyl-D-erythritol2-4-cyclodiphosphate + 2 Reducedferredoxin <-> H2O + 1-Hydroxy-2-methyl-2-butenyl 4-diphosphate + 2 Oxidizedferredoxin  (cytosol)
   Genes: hpx:HMPREF0462_0786

4. (E)-4-hydroxy-3-methylbut-2-en-1-yl diphosphate reductase, EC 1.17.1.2
   1-Hydroxy-2-methyl-2-butenyl 4-diphosphate + NADH + H+ -> DMAPP + H2O + NAD  (cytosol)
   Genes: hpf:HPF30_0333 or piv:NCTC13079_00754

5. (2E,6E)-farnesyl diphosphate synthetase, EC 2.5.1.1
   Isopentenyldiphosphate + DMAPP -> PPi + H+ + Geranyldiphosphate  (cytosol)
   Genes: hpx:HMPREF0462_0981

6. (2E,6E)-farnesyl diphosphate synthase, EC 2.5.1.10
   Geranyldiphosphate + Isopentenyldiphosphate -> PPi + H+ + Farnesyldiphosphate  (cytosol)
   Genes: hpx:HMPREF0462_0981

7. (2E,6E)-Farnesyl-Diphosphate:Isopentenyl-Diphosphate Farnesyltranstransferase (Adding 5 Isopentenyl Units), EC 2.5.1.90
   Farnesyldiphosphate + 5 Isopentenyldiphosphate -> 5 PPi + 5 H+ + Farnesylfarnesylgeraniol  (cytosol)
   Genes: hpx:HMPREF0462_0294

8. (E)-4-hydroxy-3-methylbut-2-en-1-yl diphosphate reductase, EC 1.17.1.2
   NADPH + H+ + 1-Hydroxy-2-methyl-2-butenyl 4-diphosphate -> Isopentenyldiphosphate + H2O + NADP  (cytosol)
   Genes: hpf:HPF30_0333 or piv:NCTC13079_00754

9. Di-Trans,Poly-Cis-Decaprenyl-Diphosphate:Isopentenyl-Diphosphate, EC 2.5.1.31
   trans,trans,cis-Geranylgeranyl diphosphate + 7 Isopentenyldiphosphate -> Bactoprenyl diphosphate + 7 PPi + 7 H+  (cytosol)
   Genes: hpx:HMPREF0462_1235

10. 1-Deoxy-D-xylulose-5-phosphate isomeroreductase, EC 1.1.1.267
   2-C-methyl-D-erythritol4-phosphate + NADP <-> NADPH + H+ + 1-deoxy-D-xylulose5-phosphate  (cytosol)
   Genes: hpx:HMPREF0462_0271

Subsystem: Terpenoid backbone biosynthesis